filtered-Reactions.tbl (DriesClose/Validation-PaRMMoSaHN): serotonin degradation
Organism: an organism or community that the file does not name
42 reactions and 5 genes.

1. 2,5-dioxopentanoate:NADP+ 5-oxidoreductase, EC 1.2.1.3, 1.1.1.70
   H2O + NADP + 2,5-Dioxopentanoate ⇌ 2 H+ + 2-Oxoglutarate + NADPH  (cytosol)
   Genes: KMAKEL_18435 or KMAKEL_18440
   KEGG R00264; MetaNetX MNXR106443

2. Ethanol:NAD+ oxidoreductase, EC 1.1.1.1
   NAD + Ethanol ⇌ H+ + NADH + Acetaldehyde  (cytosol)
   Genes: KMAKEL_11665
   KEGG R00754; MetaNetX MNXR95725

3. Acetaldehyde:NAD+ oxidoreductase, EC 1.2.1.3, 1.1.1.70
   H2O + NAD + Acetaldehyde → 2 H+ + NADH + Acetate  (cytosol)
   Genes: KMAKEL_18435 or KMAKEL_18440
   KEGG R00710; MetaNetX MNXR95749

4. aldehyde dehydrogenase, putative / antiquitin, putative, EC 1.2.1.3, 1.1.1.70
   H2O + NADP + Acetaldehyde → 2 H+ + NADPH + Acetate  (cytosol)
   Genes: KMAKEL_18435 or KMAKEL_18440

5. 3-aminopropanal:NAD+ oxidoreductase, EC 1.2.1.3, 1.1.1.70
   2 H+ + NADH + beta-Alanine ⇌ H2O + NAD + 3-Aminopropanal  (cytosol)
   Genes: KMAKEL_18435 or KMAKEL_18440
   KEGG R00904; MetaNetX MNXR95748

6. Glycerol:NAD+ oxidoreductase, EC 1.1.1.1
   NAD + Glycerol ⇌ H+ + NADH + D-Glyceraldehyde  (cytosol)
   Genes: KMAKEL_11665
   KEGG R01036; MetaNetX MNXR95709

7. D-Glyceraldehyde:NAD+ oxidoreductase, EC 1.2.1.3, 1.1.1.70
   H2O + NAD + D-Glyceraldehyde → 2 H+ + NADH + Glycerate  (cytosol)
   Genes: KMAKEL_18435 or KMAKEL_18440
   KEGG R01752; MetaNetX MNXR100310

8. 4-Aminobutyraldehyde:NAD+ oxidoreductase, EC 1.2.1.3, 1.1.1.70
   H2O + NADP + 4-Aminobutanal → 2 H+ + NADPH + GABA  (cytosol)
   Genes: KMAKEL_18435 or KMAKEL_18440
   KEGG R01986; MetaNetX MNXR94991

9. Retinol:NAD+ oxidoreductase, EC 1.1.1.1
   NAD + Retinol ⇌ H+ + NADH + Retinal  (cytosol)
   Genes: KMAKEL_11665
   KEGG R02124; MetaNetX MNXR103439

10. Propane-1,3-diol:NAD+ 1-oxidoreductase, EC 1.1.1.1
   H+ + NADH + Propanal ⇌ NAD + Optal  (cytosol)
   Genes: KMAKEL_07150 or KMAKEL_11665 or KMAKEL_13690 or KMAKEL_18435 or KMAKEL_18440
   KEGG R02377; MetaNetX MNXR95727

11. 4-aminobutanal:NAD+ 1-oxidoreductase, EC 1.2.1.3, 1.1.1.70
   H2O + NAD + 4-Aminobutanal → 2 H+ + NADH + GABA  (cytosol)
   Genes: KMAKEL_18435 or KMAKEL_18440
   KEGG R02549; MetaNetX MNXR95191

12. Phenylethylalcohol:NAD+ oxidoreductase, EC 1.1.1.1
   NAD + 2-phenylethanol ⇌ H+ + NADH + alpha-Tolualdehyde  (cytosol)
   Genes: KMAKEL_11665
   KEGG R02611; MetaNetX MNXR95722

13. Indole-3-acetaldehyde:NAD+ oxidoreductase, EC 1.2.1.3, 1.1.1.70
   H2O + NAD + Indoleacetaldehyde ⇌ 2 H+ + NADH + Indoleacetate  (cytosol)
   Genes: KMAKEL_18435 or KMAKEL_18440
   KEGG R02678; MetaNetX MNXR95744

14. 2-Propyn-1-al:NAD+ oxidoreductase, EC 1.2.1.3, 1.1.1.70
   H2O + NAD + 2-Propyn-1-al ⇌ 2 H+ + NADH + Propynoate  (cytosol)
   Genes: KMAKEL_18435 or KMAKEL_18440
   KEGG R02940; MetaNetX MNXR107839

15. D-Glucuronolactone:NAD+ oxidoreductase, EC 1.2.1.3, 1.1.1.70
   2 H2O + NAD + Glucurone → 3 H+ + NADH + D-Glucarate  (cytosol)
   Genes: KMAKEL_18435 or KMAKEL_18440
   KEGG R02957; MetaNetX MNXR95753

16. 4-Trimethylammoniobutanal:NAD+ 1-oxidoreductase, EC 1.2.1.3, 1.1.1.70
   H2O + NAD + 4-Trimethylammoniobutanal ⇌ 2 H+ + NADH + gamma-butyrobetaine  (cytosol)
   Genes: KMAKEL_18435 or KMAKEL_18440
   KEGG R03283; MetaNetX MNXR108074

17. 3,4-Dihydroxyphenylacetaldehyde:NAD+ oxidoreductase, EC 1.2.1.3, 1.1.1.70
   H2O + NAD + Protocatechuatealdehyde ⇌ 2 H+ + NADH + Homoprotocatechuate  (cytosol)
   Genes: KMAKEL_18435 or KMAKEL_18440
   KEGG R03300; MetaNetX MNXR94831

18. (S)-Methylmalonate semialdehyde:NAD+ oxidoreductase, EC 1.2.1.3, 1.1.1.70
   H2O + NAD + 3-Oxo-2-methylpropanoate ⇌ 2 H+ + NADH + Methylmalonate  (cytosol)
   Genes: KMAKEL_18435 or KMAKEL_18440

19. Imidazole acetaldehyde:NAD+ oxidoreductase, EC 1.2.1.3, 1.1.1.70
   H2O + NAD + Imidazole acetaldehyde ⇌ 2 H+ + NADH + 4-Imidazoleacetate  (cytosol)
   Genes: KMAKEL_18435 or KMAKEL_18440
   KEGG R04065; MetaNetX MNXR95745

20. 4-Hydroxyphenylethanol:NAD+ oxidoreductase, EC 1.1.1.1
   NAD + Tyrosol ⇌ H+ + NADH + 4-Hydroxyphenylacetaldehyde  (cytosol)
   Genes: KMAKEL_11665
   KEGG R04304; MetaNetX MNXR108795

21. rxn03282, EC 1.1.1.1
   NAD + 5beta-Cholestane-3alpha,7alpha,26-triol ⇌ H+ + NADH + 3alpha,7alpha-Dihydroxy-5beta-cholestan-26-al  (cytosol)
   Genes: KMAKEL_11665
   KEGG R04805; MetaNetX MNXR109129

22. 3alpha,7alpha-Dihydroxy-5beta-cholestan-26-al:NAD+ oxidoreductase, EC 1.2.1.3, 1.1.1.70
   H2O + NAD + 3alpha,7alpha-Dihydroxy-5beta-cholestan-26-al ⇌ 2 H+ + NADH + 3alpha,7alpha-Dihydroxy-5beta-cholestanate  (cytosol)
   Genes: KMAKEL_18435 or KMAKEL_18440
   KEGG R04506; MetaNetX MNXR108934

23. 3,4-Dihydroxyphenylethyleneglycol:NAD+ oxidoreductase, EC 1.1.1.1
   NAD + 3,4-Dihydroxyphenylethyleneglycol ⇌ H+ + NADH + 3,4-Dihydroxymandelaldehyde  (cytosol)
   Genes: KMAKEL_11665
   KEGG R04880; MetaNetX MNXR94833

24. 3,4-Dihydroxymandelaldehyde:NAD+ oxidoreductase, EC 1.2.1.3, 1.1.1.70
   H2O + NAD + 3,4-Dihydroxymandelaldehyde ⇌ 2 H+ + NADH + Dihydroxymandelic acid  (cytosol)
   Genes: KMAKEL_18435 or KMAKEL_18440
   KEGG R04882; MetaNetX MNXR109188

25. 3-Methoxy-4-hydroxyphenylglycolaldehyde:NAD+ oxidoreductase, EC 1.2.1.3, 1.1.1.70
   H2O + NAD + 3-Methoxy-4-hydroxyphenylglycolaldehyde ⇌ 2 H+ + NADH + Vanillylmandelic acid  (cytosol)
   Genes: KMAKEL_18435 or KMAKEL_18440
   KEGG R04891; MetaNetX MNXR109196

26. 5-Hydroxyindoleacetaldehyde:NAD+ oxidoreductase, EC 1.2.1.3, 1.1.1.70
   H2O + NAD + 5-Hydroxyindoleacetaldehyde ⇌ 2 H+ + NADH + 5-Hydroxyindoleacetate  (cytosol)
   Genes: KMAKEL_18435 or KMAKEL_18440
   KEGG R04903; MetaNetX MNXR109205

27. N4-Acetylaminobutanal:NAD+ oxidoreductase, EC 1.2.1.3, 1.1.1.70
   H2O + NAD + N4-Acetylaminobutanal ⇌ 2 H+ + NADH + 4-Acetamidobutanoate  (cytosol)
   Genes: KMAKEL_18435 or KMAKEL_18440
   KEGG R05050; MetaNetX MNXR101805

28. Chloroacetaldehyde:NAD+ oxidoreductase, EC 1.2.1.3, 1.1.1.70
   H2O + NAD + 2-Chloroethanal ⇌ 2 H+ + NADH + Chloroacetic acid  (cytosol)
   Genes: KMAKEL_18435 or KMAKEL_18440
   KEGG R05286; MetaNetX MNXR109457

29. 3-Methylbutanol:NAD(P) oxidoreductase, EC 1.1.1.1
   NAD + Isoamyl alcohol ⇌ H+ + NADH + 3-Methylbutanal  (cytosol)
   Genes: KMAKEL_11665
   MetaNetX MNXR95720

30. Aldehyde:NAD+ oxidoreductase, EC 1.2.1.3, 1.1.1.70
   H2O + NAD + Perillaldehyde ⇌ 2 H+ + NADH + Perillic acid  (cytosol)
   Genes: KMAKEL_18435 or KMAKEL_18440
   KEGG R06366; MetaNetX MNXR110183

31. 1-hydroxymethylnaphthalene:NAD+ oxidoreductase, EC 1.1.1.1
   NAD + 1-Naphthalenemethanol ⇌ H+ + NADH + 1-Naphthaldehyde  (cytosol)
   Genes: KMAKEL_11665
   KEGG R06917; MetaNetX MNXR110642

32. (2-naphthyl)methanol:NAD+ oxidoreductase, EC 1.1.1.1
   NAD + (2-Naphthyl)methanol ⇌ H+ + NADH + 2-Naphthaldehyde  (cytosol)
   Genes: KMAKEL_11665
   KEGG R06927; MetaNetX MNXR110652

33. Trichloroethanol:NAD+ oxidoreductase, EC 1.1.1.1
   H+ + NADH + Chloral hydrate → H2O + NAD + Trichloroethanol  (cytosol)
   Genes: KMAKEL_11665
   KEGG R07105; MetaNetX MNXR110813

34. 1-octanal dehydrogenase (NAD+), EC 1.2.1.3, 1.1.1.70
   H2O + NAD + octanal ⇌ 2 H+ + NADH + octanoate  (cytosol)
   Genes: KMAKEL_18435 or KMAKEL_18440
   MetaNetX MNXR95760

35. fatty aldehyde dehydrogenase, EC 1.2.1.3, 1.1.1.70
   H2O + NAD + 1-Octanal ⇌ 2 H+ + NADH + octanoate  (cytosol)
   Genes: KMAKEL_18435 or KMAKEL_18440

36. alcophosphamide:NAD+ oxidoreductase, EC 1.1.1.1
   H+ + NADH + Aldophosphamide ⇌ NAD + Alcophosphamide  (cytosol)
   Genes: KMAKEL_11665
   KEGG R08281; MetaNetX MNXR111836

37. 2-phenyl-1,3-propanediol monocarbamate:NAD+ oxidoreductase, EC 1.1.1.1
   NAD + 2-Phenyl-1,3-propanediol monocarbamate ⇌ H+ + NADH + 3-Carbamoyl-2-phenylpropionaldehyde  (cytosol)
   Genes: KMAKEL_11665
   KEGG R08306; MetaNetX MNXR111858

38. 4-hydroxy-5-phenyltetrahydro-1,3-oxazin-2-one:NAD+ oxidoreductase, EC 1.1.1.1
   NAD + 4-Hydroxy-5-phenyltetrahydro-1,3-oxazin-2-one ⇌ H+ + NADH + 5-Phenyl-1,3-oxazinane-2,4-dione  (cytosol)
   Genes: KMAKEL_11665
   KEGG R08310; MetaNetX MNXR111862

39. trans-3-Chloro-2-propene-1-ol:NAD+ oxidoreductase, EC 1.1.1.1
   NAD + trans-3-Chloro-2-propene-1-ol ⇌ H+ + NADH + 3-Chloroallyl aldehyde  (cytosol)
   Genes: KMAKEL_11665
   KEGG R05233; MetaNetX MNXR109409

40. cis-3-Chloro-2-propene-1-ol:NAD+ oxidoreductase, EC 1.1.1.1
   NAD + cis-3-Chloro-2-propene-1-ol ⇌ H+ + NADH + cis-3-Chloroallyl aldehyde  (cytosol)
   Genes: KMAKEL_11665
   KEGG R05234; MetaNetX MNXR109410

41. 3-Butyn-1-al:NAD+ oxidoreductase, EC 1.2.1.3, 1.1.1.70
   H2O + NAD + 3-Butyn-1-al ⇌ 2 H+ + NADH + 3-Butynoate  (cytosol)
   Genes: KMAKEL_18435 or KMAKEL_18440

42. ALDEHYDE DEHYDROGENASE, EC 1.2.1.3, 1.1.1.70
   H2O + NAD + 2-Oxopropanal → Pyruvate + 2 H+ + NADH  (cytosol)
   Genes: KMAKEL_18435 or KMAKEL_18440

Genes: KMAKEL_18435, KMAKEL_18440, KMAKEL_11665, KMAKEL_07150, KMAKEL_13690